Glutamine Metabolism in Saccharomyces cerevisiae S288C
Subsystem of iMM904 (silicolife/yeastchassis), a genome-scale metabolic model of Saccharomyces cerevisiae S288C. It holds 4 reactions and 6 genes.

1. anthranilate synthase (ANS), EC 4.1.3.27
   chorismate + L Glutamine → Anthranilate + L Glutamate + H + Pyruvate  (cytosol)
   Genes: TRP2 [YER090W] and TRP3 [YKL211C]

2. glutamine synthetase (GLNS), EC 6.3.1.2
   ATP + L Glutamate + Ammonium → ADP + L Glutamine + H + Phosphate  (cytosol)
   Genes: GLN1 [YPR035W]

3. glutamine fructose 6 phosphate transaminase (GF6PTA), EC 2.6.1.16
   D Fructose 6 phosphate + L Glutamine → D Glucosamine 6 phosphate + L Glutamate  (cytosol)
   Genes: YMR085W or GFA1 [YKL104C] or YMR084W

4. glutaminase (GLUN), EC 3.5.1.2
   L Glutamine + H2O → L Glutamate + Ammonium  (cytosol)